Pathway: Flavone and flavonol biosynthesis - Oryza sativa japonica (Japanese rice) (RAPDB)
KEGG pathway dosa00944
Organism: Oryza sativa japonica (Japanese rice) (RAPDB) (Eukaryotes > Plants > Monocots > Grass family)
Derived from the reference map by orthology, which does not show that the pathway is active here.
Class: Metabolism > Biosynthesis of other secondary metabolites

Flavones and flavonols (3-hydroxyflavones) are common flavonoids in the plant kingdom. They are synthesized as part of the flavonoid modification pathways in aglycone and glucoside forms.

Reactions:
  Apigenin => Luteolin. Apigenin + [Reduced NADPH---hemoprotein reductase] + Oxygen <=> Luteolin + [Oxidized NADPH---hemoprotein reductase] + H2O (R06537, EC 1.14.14.82). Catalysed by flavonoid 3'-monooxygenase: Os10g0317900, Os10g0320100.
  Kaempferol => Quercetin. Kaempferol + [Reduced NADPH---hemoprotein reductase] + Oxygen <=> Quercetin + [Oxidized NADPH---hemoprotein reductase] + H2O (R06538, EC 1.14.14.82). Catalysed by flavonoid 3'-monooxygenase: Os10g0317900, Os10g0320100.
  Isoquercitrin => Rutin. Isoquercitrin + UDP-L-rhamnose <=> Rutin + UDP (R04900, EC 2.4.1.159). Catalysed by flavonol-3-O-glucoside L-rhamnosyltransferase: Os11g0457000, Os11g0457300, Os11g0461300.
  Kaempferol 3-O-glucoside => Kaempferol-3-O-rutinoside. Kaempferol 3-O-glucoside + UDP-L-rhamnose <=> Kaempferol-3-O-rutinoside + UDP (R12046, EC 2.4.1.159). Catalysed by flavonol-3-O-glucoside L-rhamnosyltransferase: Os11g0457000, Os11g0457300, Os11g0461300.
